bigg_iAF692-sbml3 (dengxiao01/model_contorl): Nucleotides
Organism: Methanosarcina barkeri str. Fusaro
3 reactions and 3 genes.
The model file names no subsystems; reactions are grouped by the subsystem or pathway that their identifiers have in BiGG, VMH, KEGG or MetaCyc, so a group may be only a fragment of its pathway.

1. mnxr105160c3, EC 2.7.4.13, 2.7.4.14, 2.7.4.4, 2.7.4.9
   dUMP + ATP <-> ADP + dUDP  (cytoplasm)
   Genes: pyrH;Mbar_A0788

2. mnxr188499c3, EC 3.1.3.2, 3.6.1.15, 3.6.1.39, 3.6.1.5, 3.6.4.13
   UTP + H2O -> UDP + H(+) + phosphate  (cytoplasm)
   Genes: Mbar_A0278

3. mnxr95454c3
   dATP + dAMP <-> 2 dADP  (cytoplasm)
   Genes: adk;Mbar_A0086